One subsystem of filtered-Reactions.tbl (DriesClose/Validation-PaRMMoSaHN), a genome-scale metabolic model of an organism or community that the file does not name: 7 reactions and 9 genes.

- ATP + L-Aspartate <=> ADP + 4-Phospho-L-aspartate in the cytosol. ATP:L-aspartate 4-phosphotransferase (EC 2.7.2.4), encoded by OCPOBL_13470.
- Phosphate + NADP + L-Aspartate4-semialdehyde <=> H+ + NADPH + 4-Phospho-L-aspartate in the cytosol. L-Aspartate-4-semialdehyde:NADP+ oxidoreductase (phosphorylating) (EC 1.2.1.11), encoded by OCPOBL_04225.
- Pyruvate + L-Aspartate4-semialdehyde => H+ + H2O + (2S,4S)-4-Hydroxy-2,3,4,5-tetrahydrodipicolinate in the cytosol. L-Aspartate-4-semialdehyde hydro-lyase (adding pyruvate and cyclizing) (EC 4.3.3.7, 4.2.1.52), encoded by OCPOBL_08355 or OCPOBL_15620.
- H+ + NADH + (2S,4S)-4-Hydroxy-2,3,4,5-tetrahydrodipicolinate => H2O + NAD + tetrahydrodipicolinate in the cytosol. 2,3,4,5-Tetrahydrodipicolinate:NAD+ oxidoreductase (EC 1.17.1.8, 1.3.1.26), encoded by OCPOBL_15615.
- H+ + NADPH + (2S,4S)-4-Hydroxy-2,3,4,5-tetrahydrodipicolinate => H2O + NADP + tetrahydrodipicolinate in the cytosol. 2,3,4,5-Tetrahydrodipicolinate:NADP+ oxidoreductase (EC 1.17.1.8, 1.3.1.26), encoded by OCPOBL_15615.
- LL-2,6-Diaminopimelate <=> meso-2,6-Diaminopimelate in the cytosol. LL-2,6-Diaminoheptanedioate 2-epimerase (EC 5.1.1.7), encoded by OCPOBL_02040 or OCPOBL_04465 or OCPOBL_14605.
- 2-Oxoglutarate + LL-2,6-Diaminopimelate => H+ + H2O + L-Glutamate + tetrahydrodipicolinate in the cytosol. LL-2,6-diaminoheptanedioate:2-oxoglutarate aminotransferase (EC 2.6.1.83), encoded by OCPOBL_18745.

Genes: OCPOBL_13470, OCPOBL_04225, OCPOBL_08355, OCPOBL_15620, OCPOBL_02040, OCPOBL_04465, OCPOBL_14605, OCPOBL_15615, OCPOBL_18745

Subsystem: L-lysine biosynthesis VI